A KEGG organism pathway
Organism: Micromonospora endophytica (Prokaryotes > Bacteria > Actinomycetota > Micromonospora)
Projected from a reference pathway through KEGG orthologs, so not all of it need apply to this organism.
Only part of this genome's gene assignments is listed here. (part 3 of 3)

Further reactions:
  L-Proline <=> (S)-1-Pyrroline-5-carboxylate. L-Proline + Quinone <=> (S)-1-Pyrroline-5-carboxylate + Hydroquinone (R01253, EC 1.5.5.2). Catalysed by proline dehydrogenase: putA_2 (Jiend_34610).
  ATP + Glycerol <=> ADP + sn-Glycerol 3-phosphate (R00847, EC 2.7.1.30). Catalysed by glycerol kinase: glpK (Jiend_62600).
  Links sn-Glycerol 3-phosphate and Glycerol. sn-Glycerol 3-phosphate + H2O <=> Glycerol + Orthophosphate (R00841, EC 3.1.3.21). Catalysed by glycerol-1-phosphatase: Jiend_05030.
  Links D-Glyceraldehyde and D-Glycerate. D-Glyceraldehyde + NAD+ + H2O <=> D-Glycerate + NADH + H+ (R01752, EC 1.2.1.3). Catalysed by aldehyde dehydrogenase (NAD+): Jiend_04050, Jiend_20470, dhaS.
  CDP-diacylglycerol <=> Phosphatidylserine. CDP-diacylglycerol + L-Serine <=> CMP + Phosphatidylserine (R01800, EC 2.7.8.8). Catalysed by CDP-diacylglycerol---serine O-phosphatidyltransferase: Jiend_36910.
  Phosphatidylserine <=> Phosphatidylethanolamine. Phosphatidylserine <=> Phosphatidylethanolamine + CO2 (R02055, EC 4.1.1.65). Catalysed by phosphatidylserine decarboxylase: Jiend_36920.
  Phosphatidate <=> CDP-diacylglycerol. CTP + Phosphatidate <=> Diphosphate + CDP-diacylglycerol (R01799, EC 2.7.7.41). Catalysed by phosphatidate cytidylyltransferase: cdsA (Jiend_13500).
  Phosphatidate <=> 1-Acyl-sn-glycerol 3-phosphate. Phosphatidate + CoA <=> 1-Acyl-sn-glycerol 3-phosphate + Acyl-CoA (R02241, EC 2.3.1.51). Catalysed by 1-acyl-sn-glycerol-3-phosphate acyltransferase: Jiend_14190, Jiend_41790, Jiend_60100.
  1,2-Diacyl-sn-glycerol <=> Phosphatidate. ATP + 1,2-Diacyl-sn-glycerol <=> ADP + Phosphatidate (R02240, EC 2.7.1.107). Catalysed by diacylglycerol kinase (ATP): Jiend_62890.
  Phosphatidylethanolamine <=> Phosphatidyl-N-methylethanolamine. S-Adenosyl-L-methionine + Phosphatidylethanolamine <=> S-Adenosyl-L-homocysteine + Phosphatidyl-N-methylethanolamine (R02056, EC 2.1.1.17). Catalysed by phosphatidylethanolamine/phosphatidyl-N-methylethanolamine N-methyltransferase: Jiend_30180.
  Phosphatidyl-N-methylethanolamine <=> Phosphatidyl-N-dimethylethanolamine. S-Adenosyl-L-methionine + Phosphatidyl-N-methylethanolamine <=> S-Adenosyl-L-homocysteine + Phosphatidyl-N-dimethylethanolamine (R03424, EC 2.1.1.71). Catalysed by phosphatidylethanolamine/phosphatidyl-N-methylethanolamine N-methyltransferase: Jiend_30180.
  Phosphatidyl-N-dimethylethanolamine <=> Phosphatidylcholine. S-Adenosyl-L-methionine + Phosphatidyl-N-dimethylethanolamine <=> S-Adenosyl-L-homocysteine + Phosphatidylcholine (R01320, EC 2.1.1.71). Catalysed by phosphatidylethanolamine/phosphatidyl-N-methylethanolamine N-methyltransferase: Jiend_30180.
  ADP <=> ATP. ATP + NDP <=> ADP + Nucleoside triphosphate (R00331, EC 2.7.4.6). Catalysed by nucleoside-diphosphate kinase: ndk (Jiend_41700).
  L-Ornithine <=> L-Glutamate 5-semialdehyde. L-Ornithine + 2-Oxoglutarate <=> L-Glutamate 5-semialdehyde + L-Glutamate (R00667, EC 2.6.1.13). Catalysed by ornithine--oxo-acid transaminase: rocD (Jiend_39010).
  L-Glutamate 5-semialdehyde <=> L-Glutamyl 5-phosphate. L-Glutamate 5-semialdehyde + Orthophosphate + NADP+ <=> L-Glutamyl 5-phosphate + NADPH + H+ (R03313, EC 1.2.1.41). Catalysed by glutamate-5-semialdehyde dehydrogenase: proA (Jiend_35280).
  N-Acetyl-L-glutamate 5-semialdehyde <=> N-Acetyl-L-glutamate 5-phosphate. N-Acetyl-L-glutamate 5-semialdehyde + Orthophosphate + NADP+ <=> N-Acetyl-L-glutamate 5-phosphate + NADPH + H+ (R03443, EC 1.2.1.38). Catalysed by N-acetyl-gamma-glutamyl-phosphate reductase: argC (Jiend_05490).
  N-Methylputrescine <=> 1-Methylpyrrolinium. N-Methylputrescine + Oxygen + H+ <=> 1-Methylpyrrolinium + Hydrogen peroxide + Ammonia (R04027, EC 1.4.3.21). Catalysed by primary-amine oxidase: Jiend_54970.
  sn-Glycerol 3-phosphate <=> Glycerone phosphate. sn-Glycerol 3-phosphate + NAD+ <=> Glycerone phosphate + NADH + H+ (R00842, EC 1.1.1.94). Catalysed by glycerol-3-phosphate dehydrogenase (NAD(P)+): gpsA (Jiend_14180).
  sn-Glycerol 3-phosphate <=> Glycerone phosphate. sn-Glycerol 3-phosphate + NADP+ <=> Glycerone phosphate + NADPH + H+ (R00844, EC 1.1.1.94). Catalysed by glycerol-3-phosphate dehydrogenase (NAD(P)+): gpsA.
  sn-Glycerol 3-phosphate <=> Glycerone phosphate. sn-Glycerol 3-phosphate + FAD <=> Glycerone phosphate + FADH2 (R00848, EC 1.1.5.3). Catalysed by glycerol-3-phosphate dehydrogenase: Jiend_33830.
  D-Ribulose 5-phosphate <=> D-Xylulose 5-phosphate (R01529, EC 5.1.3.1). Catalysed by ribulose-phosphate 3-epimerase: rpe (Jiend_05730).
  2-Polyprenyl-6-methoxy-1,4-benzoquinone <=> 2-Polyprenyl-3-methyl-6-methoxy-1,4-benzoquinone. 2-Polyprenyl-6-methoxy-1,4-benzoquinone + S-Adenosyl-L-methionine <=> 2-Polyprenyl-3-methyl-6-methoxy-1,4-benzoquinone + S-Adenosyl-L-homocysteine (R08774). Catalysed by demethylmenaquinone methyltransferase / 2-methoxy-6-polyprenyl-1,4-benzoquinol methylase: menG.
  D-Fructose 6-phosphate <=> D-Fructose 1,6-bisphosphate. ATP + D-Fructose 6-phosphate <=> ADP + D-Fructose 1,6-bisphosphate (R00756, EC 2.7.1.11). Catalysed by ATP-dependent phosphofructokinase / diphosphate-dependent phosphofructokinase: pfk (Jiend_45380).
  D-Fructose 1,6-bisphosphate <=> Glycerone phosphate + D-Glyceraldehyde 3-phosphate (R01068, EC 4.1.2.13). Catalysed by fructose-bisphosphate aldolase, class II: fba3 (Jiend_10110), fba (Jiend_27000).
  D-Glyceraldehyde 3-phosphate <=> 3-Phospho-D-glyceroyl phosphate. D-Glyceraldehyde 3-phosphate + Orthophosphate + NAD+ <=> 3-Phospho-D-glyceroyl phosphate + NADH + H+ (R01061, EC 1.2.1.12). Catalysed by glyceraldehyde 3-phosphate dehydrogenase (phosphorylating): gapA_1 (Jiend_14600), gapA_2 (Jiend_47380).
  D-Glyceraldehyde 3-phosphate + D-Fructose 6-phosphate <=> D-Erythrose 4-phosphate + D-Xylulose 5-phosphate. D-Fructose 6-phosphate + D-Glyceraldehyde 3-phosphate <=> D-Erythrose 4-phosphate + D-Xylulose 5-phosphate (R01067, EC 2.2.1.1). Catalysed by transketolase: Jiend_29830, Jiend_29840, Jiend_43010, Jiend_43020, tktA (Jiend_47480), tkt1A (Jiend_51370), tkt1B (Jiend_51380).
  D-Glyceraldehyde 3-phosphate + Sedoheptulose 7-phosphate <=> D-Xylulose 5-phosphate + D-Ribose 5-phosphate. Sedoheptulose 7-phosphate + D-Glyceraldehyde 3-phosphate <=> D-Ribose 5-phosphate + D-Xylulose 5-phosphate (R01641, EC 2.2.1.1). Catalysed by transketolase: Jiend_29830, Jiend_29840, Jiend_43010, Jiend_43020, tktA, tkt1A, tkt1B.
  D-Ribose 5-phosphate <=> 5-Phospho-alpha-D-ribose 1-diphosphate. ATP + D-Ribose 5-phosphate <=> AMP + 5-Phospho-alpha-D-ribose 1-diphosphate (R01049, EC 2.7.6.1). Catalysed by ribose-phosphate pyrophosphokinase: prsA (Jiend_20970).
  D-Ribose 5-phosphate <=> D-Ribulose 5-phosphate (R01056, EC 5.3.1.6). Catalysed by ribose 5-phosphate isomerase B: Jiend_41130.
  D-Glyceraldehyde 3-phosphate + Sedoheptulose 7-phosphate <=> D-Erythrose 4-phosphate + D-Fructose 6-phosphate. Sedoheptulose 7-phosphate + D-Glyceraldehyde 3-phosphate <=> D-Erythrose 4-phosphate + D-Fructose 6-phosphate (R08575, EC 2.2.1.2). Catalysed by transaldolase: talA (Jiend_47470).
  D-Fructose 6-phosphate <=> D-Fructose 1,6-bisphosphate. D-Fructose 1,6-bisphosphate + H2O <=> D-Fructose 6-phosphate + Orthophosphate (R00762, EC 3.1.3.11). Catalysed by fructose-1,6-bisphosphatase II: glpX (Jiend_19890).
  D-Fructose 6-phosphate <=> D-Fructose 1,6-bisphosphate. Diphosphate + D-Fructose 6-phosphate <=> Orthophosphate + D-Fructose 1,6-bisphosphate (R00764, EC 2.7.1.90). Catalysed by ATP-dependent phosphofructokinase / diphosphate-dependent phosphofructokinase: pfk.
  L-2-Aminoadipate <=> 2-Oxoadipate. L-2-Aminoadipate + 2-Oxoglutarate <=> 2-Oxoadipate + L-Glutamate (R01939, EC 2.6.1.39). Catalysed by 2-aminoadipate transaminase: Jiend_28520, Jiend_29700.
  2-Oxoadipate <=> Glutaryl-CoA. 2-Oxoadipate + CoA + NAD+ <=> Glutaryl-CoA + CO2 + NADH + H+ (R01933, EC 1.2.1.-). Catalysed by dihydrolipoyl dehydrogenase: pdhD_2.
  Glutaryl-CoA <=> Crotonoyl-CoA. Glutaryl-CoA + Electron-transferring flavoprotein <=> Crotonoyl-CoA + Reduced electron-transferring flavoprotein + CO2 (R02488, EC 1.3.8.6). Catalysed by glutaryl-CoA dehydrogenase: Jiend_23140.
  Deacetylcephalosporin C <=> Cephalosporin C. Cephalosporin C + H2O <=> Deacetylcephalosporin C + Acetate (R03062, EC 3.1.1.41). Catalysed by cephalosporin-C deacetylase: Jiend_02450.
  Indole <=> L-Tryptophan. L-Serine + Indole <=> L-Tryptophan + H2O (R00674, EC 4.2.1.20). Catalysed by tryptophan synthase alpha chain: trpA_1, trpA_2; tryptophan synthase beta chain: trpB_1, trpB_2.
  L-Arginine <=> Urea + L-Ornithine. L-Arginine + H2O <=> L-Ornithine + Urea (R00551, EC 3.5.3.1). Catalysed by arginase: Jiend_39950.
  Urea-1-carboxylate <=> CO2. Urea-1-carboxylate + H2O <=> 2 CO2 + 2 Ammonia (R00005, EC 3.5.1.54). Catalysed by allophanate hydrolase: Jiend_55120, Jiend_55870.
  L-Arginine <=> L-Citrulline. L-Arginine + H2O <=> L-Citrulline + Ammonia (R00552, EC 3.5.3.6). Catalysed by arginine deiminase: arcA (Jiend_29330).
  Propanoyl-CoA <=> (S)-Methylmalonyl-CoA. ATP + Propanoyl-CoA + HCO3- <=> ADP + Orthophosphate + (S)-Methylmalonyl-CoA (R01859, EC 6.4.1.3). Catalysed by acetyl-CoA/propionyl-CoA/long-chain acyl-CoA carboxylase, biotin carboxylase, biotin carboxyl carrier protein: Jiend_20230; propionyl-CoA/long-chain acyl-CoA carboxylase carboxyl transferase subunit: Jiend_20070.
  Prephenate <=> 3-(4-Hydroxyphenyl)pyruvate. Prephenate + NAD+ <=> 3-(4-Hydroxyphenyl)pyruvate + CO2 + NADH + H+ (R01728, EC 1.3.1.12). Catalysed by prephenate dehydrogenase: Jiend_14740.
  Isocitrate <=> Oxalosuccinate. Isocitrate + NADP+ <=> Oxalosuccinate + NADPH + H+ (R01899, EC 1.1.1.42). Catalysed by isocitrate dehydrogenase: icd (Jiend_37210).
  Oxalosuccinate <=> 2-Oxoglutarate. Oxalosuccinate <=> 2-Oxoglutarate + CO2 (R00268, EC 1.1.1.42). Catalysed by isocitrate dehydrogenase: icd.
  (S)-Malate <=> Fumarate. (S)-Malate <=> Fumarate + H2O (R01082, EC 4.2.1.2). Catalysed by fumarate hydratase, class I: Jiend_33220; fumarate hydratase, class II: fumC (Jiend_33240).
  D-Glucose 1-phosphate <=> alpha-D-Glucose 6-phosphate (R00959, EC 5.4.2.2). Catalysed by phosphoglucomutase: Jiend_08720.
  alpha-D-Glucose 6-phosphate <=> beta-D-Glucose 6-phosphate (R02739, EC 5.3.1.9). Catalysed by glucose-6-phosphate isomerase: pgi_1 (Jiend_02260), pgi_2 (Jiend_47460); glucose/mannose-6-phosphate isomerase: Jiend_18660.
  beta-D-Glucose 6-phosphate <=> D-Glucono-1,5-lactone 6-phosphate. beta-D-Glucose 6-phosphate + NADP+ <=> D-Glucono-1,5-lactone 6-phosphate + NADPH + H+ (R02736, EC 1.1.1.363, 1.1.1.49). Catalysed by glucose-6-phosphate 1-dehydrogenase: zwf_1 (Jiend_02250), zwf_2 (Jiend_47450).
  D-Glucono-1,5-lactone 6-phosphate <=> 6-Phospho-D-gluconate. D-Glucono-1,5-lactone 6-phosphate + H2O <=> 6-Phospho-D-gluconate (R02035, EC 3.1.1.31). Catalysed by 6-phosphogluconolactonase: pgl (Jiend_47430); 6-phosphogluconolactonase: Jiend_40090.
  6-Phospho-D-gluconate <=> D-Ribulose 5-phosphate. 6-Phospho-D-gluconate + NADP+ <=> D-Ribulose 5-phosphate + CO2 + NADPH + H+ (R01528, EC 1.1.1.44). Catalysed by 6-phosphogluconate dehydrogenase: gnD (Jiend_28380), gnd (Jiend_42360).
  6-Phospho-D-gluconate <=> D-Ribulose 5-phosphate. 6-Phospho-D-gluconate + NAD+ <=> D-Ribulose 5-phosphate + CO2 + NADH + H+ (R10221, EC 1.1.1.343). Catalysed by 6-phosphogluconate dehydrogenase: gnD, gnd.
  beta-D-Glucose 6-phosphate <=> D-Glucono-1,5-lactone 6-phosphate. beta-D-Glucose 6-phosphate + NAD+ <=> D-Glucono-1,5-lactone 6-phosphate + NADH + H+ (R10907, EC 1.1.1.363). Catalysed by glucose-6-phosphate 1-dehydrogenase: zwf_1, zwf_2.
  alpha-D-Glucose 6-phosphate <=> beta-D-Fructose 6-phosphate (R02740, EC 5.3.1.9). Catalysed by glucose-6-phosphate isomerase: pgi_1, pgi_2; glucose/mannose-6-phosphate isomerase: Jiend_18660.
  alpha-D-Glucose 6-phosphate <=> D-Fructose 6-phosphate (R13199, EC 5.3.1.9). Catalysed by glucose-6-phosphate isomerase: pgi_1, pgi_2; glucose/mannose-6-phosphate isomerase: Jiend_18660.
  D-Glucose 1-phosphate <=> D-Glucose 6-phosphate (R08639, EC 5.4.2.2). Catalysed by phosphoglucomutase: Jiend_08720.
  D-Glucose 6-phosphate <=> D-Glucose. ATP + D-Glucose <=> ADP + D-Glucose 6-phosphate (R00299, EC 2.7.1.2). Catalysed by glucokinase: Jiend_14150, Jiend_33520, Jiend_45260.
  D-Gluconic acid <=> 6-Phospho-D-gluconate. ATP + D-Gluconic acid <=> ADP + 6-Phospho-D-gluconate (R01737, EC 2.7.1.12). Catalysed by gluconokinase: Jiend_61440; gluconokinase: Jiend_49400.
  D-Glucose 6-phosphate <=> D-Fructose 6-phosphate (R00771, EC 5.3.1.9). Catalysed by glucose-6-phosphate isomerase: pgi_1, pgi_2; glucose/mannose-6-phosphate isomerase: Jiend_18660.
  D-Glucose 6-phosphate <=> 1D-myo-Inositol 3-phosphate (R07324, EC 5.5.1.4). Catalysed by myo-inositol-1-phosphate synthase: Jiend_28690, Jiend_42830.
  1D-myo-Inositol 3-phosphate <=> myo-Inositol. 1D-myo-Inositol 3-phosphate + H2O <=> myo-Inositol + Orthophosphate (R01187, EC 3.1.3.25). Catalysed by myo-inositol-1(or 4)-monophosphatase: suhB (Jiend_11790), Jiend_52820.
  myo-Inositol <=> 2,4,6/3,5-Pentahydroxycyclohexanone. myo-Inositol + NAD+ <=> 2,4,6/3,5-Pentahydroxycyclohexanone + NADH + H+ (R01183, EC 1.1.1.18). Catalysed by myo-inositol 2-dehydrogenase / D-chiro-inositol 1-dehydrogenase: Jiend_56920.
  Starch <=> Maltose + Dextrin. Starch <=> Dextrin + Maltose (R02112, EC 3.2.1.1). Catalysed by alpha-amylase: Jiend_43290; maltose alpha-D-glucosyltransferase / alpha-amylase: Jiend_39190.
  Maltodextrin <=> Maltose. Maltodextrin + H2O <=> Maltose (R11262, EC 3.2.1.1). Catalysed by alpha-amylase: Jiend_43290; maltose alpha-D-glucosyltransferase / alpha-amylase: Jiend_39190.
  alpha,alpha-Trehalose <=> D-Glucose. alpha,alpha-Trehalose + Orthophosphate <=> D-Glucose + beta-D-Glucose 1-phosphate (R02727, EC 2.4.1.64). Catalysed by alpha,alpha-trehalose phosphorylase: Jiend_22900, Jiend_26130.
  O-Succinyl-L-homoserine <=> Succinate + L-Cystathionine. O-Succinyl-L-homoserine + L-Cysteine <=> L-Cystathionine + Succinate (R03260, EC 2.5.1.48). Catalysed by cystathionine gamma-synthase: Jiend_19310.
  Succinate <=> Succinyl-CoA. ATP + Succinate + CoA <=> ADP + Orthophosphate + Succinyl-CoA (R00405, EC 6.2.1.5). Catalysed by succinyl-CoA synthetase alpha subunit: Jiend_37100; succinyl-CoA synthetase beta subunit: sucC1 (Jiend_37090).
  Succinate <=> Fumarate. Quinone + Succinate <=> Hydroquinone + Fumarate (R02164, EC 1.3.5.1). Catalysed by succinate dehydrogenase flavoprotein subunit: sdhA_1 (Jiend_08380), sdhA_2 (Jiend_37860); succinate dehydrogenase iron-sulfur subunit: sdhB (Jiend_08390), Jiend_37850; succinate dehydrogenase cytochrome b subunit: sdhC (Jiend_08370).
  L-Threonine <=> Glycine. L-Threonine <=> Glycine + Acetaldehyde (R00751, EC 4.1.2.48). Catalysed by threonine aldolase: Jiend_45480.
  L-Threonine <=> 2-Oxobutanoate. L-Threonine <=> 2-Oxobutanoate + Ammonia (R00996, EC 4.3.1.19). Catalysed by threonine dehydratase: ilvA.
  dTDP-3-amino-2,3,6-trideoxy-C-methyl-D-erythro-hexopyranos-4-ulose <=> dTDP-L-4-oxovancosamine (R06628, EC 5.1.3.-). Catalysed by 5-epimerase: rfbC.
  dTDP-3-amino-2,3,6-trideoxy-4-keto-D-glucose <=> dTDP-3-amino-4-oxo-2,3,6-trideoxy-L-allose (R11138). Catalysed by 5-epimerase: rfbC.
  gamma-Carotene <=> Chlorobactene. gamma-Carotene + 2 Acceptor <=> Chlorobactene + 2 Reduced acceptor (R07541, EC 1.3.99.39). Catalysed by carotenoid phi-ring synthase / carotenoid chi-ring synthase: Jiend_33370.
  Zeaxanthin <=> Zeaxanthin diglucoside. Zeaxanthin + 2 UDP-glucose <=> Zeaxanthin diglucoside + 2 UDP (R07574, EC 2.4.1.276). Catalysed by zeaxanthin glucosyltransferase: Jiend_51170.
  Penicillin <=> 6-Aminopenicillanate. Penicillin + H2O <=> Carboxylate + 6-Aminopenicillanate (R02170, EC 3.5.1.11). Catalysed by penicillin G amidase: Jiend_59560.
  Penicillin <=> Penicilloic acid. Penicillin + H2O <=> Penicilloic acid (R06363, EC 3.5.2.6). Catalysed by beta-lactamase class A: Jiend_63990.
  Fe-coproporphyrin III <=> Coproporphyrin III. Fe-coproporphyrin III + 2 H+ <=> Coproporphyrin III + Fe2+ (R11329, EC 4.99.1.9). Catalysed by protoporphyrin/coproporphyrin ferrochelatase: hemH.
  Aminofructose 6-phosphate <=> Iminoerythrose 4-phosphate. Aminofructose 6-phosphate + D-Ribose 5-phosphate <=> Iminoerythrose 4-phosphate + Sedoheptulose 7-phosphate (R06590, EC 2.2.1.1). Catalysed by transketolase: Jiend_29830, Jiend_29840, Jiend_43010, Jiend_43020, tktA, tkt1A, tkt1B.
  Cadaverine <=> 5-Aminopentanal. Cadaverine + H2O + Oxygen <=> 5-Aminopentanal + Ammonia + Hydrogen peroxide (R06740, EC 1.4.3.21). Catalysed by primary-amine oxidase: Jiend_54970.
  AMP <=> ADP. ATP + AMP <=> 2 ADP (R00127, EC 2.7.4.3). Catalysed by adenylate kinase: adk (Jiend_36030).
  IMP <=> 1-(5'-Phosphoribosyl)-5-formamido-4-imidazolecarboxamide. IMP + H2O <=> 1-(5'-Phosphoribosyl)-5-formamido-4-imidazolecarboxamide (R01127, EC 3.5.4.10). Catalysed by phosphoribosylaminoimidazolecarboxamide formyltransferase / IMP cyclohydrolase: purH (Jiend_37160).
  IMP <=> Xanthosine 5'-phosphate. IMP + NAD+ + H2O <=> Xanthosine 5'-phosphate + NADH + H+ (R01130, EC 1.1.1.205). Catalysed by IMP dehydrogenase: guaB_1 (Jiend_36820), guaB_2 (Jiend_36830).
  Xanthosine 5'-phosphate <=> Xanthine. Xanthosine 5'-phosphate + Diphosphate <=> Xanthine + 5-Phospho-alpha-D-ribose 1-diphosphate (R02142, EC 2.4.2.8). Catalysed by hypoxanthine phosphoribosyltransferase: hpt (Jiend_32450).
  Xanthosine 5'-phosphate <=> Xanthosine. Xanthosine 5'-phosphate + H2O <=> Xanthosine + Orthophosphate (R02719, EC 3.1.3.5). Catalysed by 5'-nucleotidase: Jiend_48290; 5'/3'-nucleotidase: surE (Jiend_43580).
  Xanthosine <=> Xanthine. Xanthosine + Orthophosphate <=> Xanthine + alpha-D-Ribose 1-phosphate (R02297, EC 2.4.2.1). Catalysed by purine-nucleoside phosphorylase: deoD-2 (Jiend_31420).
  Sulfate <=> Adenylyl sulfate. ATP + Sulfate <=> Diphosphate + Adenylyl sulfate (R00529, EC 2.7.7.4). Catalysed by sulfate adenylyltransferase subunit 1: Jiend_20910, Jiend_51430; sulfate adenylyltransferase subunit 2: Jiend_20920, cysD (Jiend_51420); sulfate adenylyltransferase: sopT (Jiend_37240).
  L-Asparagine <=> L-Aspartate. ATP + L-Aspartate + L-Glutamine + H2O <=> AMP + Diphosphate + L-Asparagine + L-Glutamate (R00578, EC 6.3.5.4). Catalysed by asparagine synthase (glutamine-hydrolysing): Jiend_01060, asnB_1 (Jiend_19350), asnB_2 (Jiend_30780), Jiend_48090, Jiend_50750.
  Ethanol <=> Acetaldehyde. Ethanol + NAD+ <=> Acetaldehyde + NADH + H+ (R00754, EC 1.1.1.1). Catalysed by alcohol dehydrogenase, propanol-preferring: Jiend_09350.
  5-Phosphoribosylamine <=> 5-Phospho-alpha-D-ribose 1-diphosphate. 5-Phosphoribosylamine + Diphosphate + L-Glutamate <=> L-Glutamine + 5-Phospho-alpha-D-ribose 1-diphosphate + H2O (R01072, EC 2.4.2.14). Catalysed by amidophosphoribosyltransferase: purF (Jiend_26560).
  L-Leucine <=> 4-Methyl-2-oxopentanoate. L-Leucine + 2-Oxoglutarate <=> 4-Methyl-2-oxopentanoate + L-Glutamate (R01090, EC 2.6.1.42). Catalysed by branched-chain amino acid aminotransferase: Jiend_14460.
  Butanoyl-CoA <=> Crotonoyl-CoA. Butanoyl-CoA + FAD <=> FADH2 + Crotonoyl-CoA (R01175, EC 1.3.3.6, 1.3.8.7). Catalysed by acyl-CoA oxidase: Jiend_03700; acyl-CoA dehydrogenase: acd (Jiend_11050).
  alpha-D-Glucose <=> beta-D-Glucose (R01602, EC 5.1.3.3). Catalysed by aldose 1-epimerase: galM (Jiend_23170).
  beta-D-Glucose <=> beta-D-Glucose 6-phosphate. ATP + beta-D-Glucose <=> ADP + beta-D-Glucose 6-phosphate (R01600, EC 2.7.1.2). Catalysed by glucokinase: Jiend_14150, Jiend_33520, Jiend_45260.
  beta-D-Glucose <=> beta-D-Glucose 6-phosphate. Polyphosphate + beta-D-Glucose <=> Polyphosphate + beta-D-Glucose 6-phosphate (R02187, EC 2.7.1.63). Catalysed by polyphosphate glucokinase: Jiend_34880.
  Apo-[acyl-carrier protein] <=> Acyl-carrier protein. CoA + Apo-[acyl-carrier protein] <=> Adenosine 3',5'-bisphosphate + Acyl-carrier protein (R01625, EC 2.7.8.7). Catalysed by holo-[acyl-carrier protein] synthase: acpS (Jiend_53470).
  alpha-D-Glucose <=> alpha-D-Glucose 6-phosphate. ATP + alpha-D-Glucose <=> ADP + alpha-D-Glucose 6-phosphate (R01786, EC 2.7.1.2). Catalysed by glucokinase: Jiend_14150, Jiend_33520, Jiend_45260.
  alpha-D-Glucose <=> alpha-D-Glucose 6-phosphate. Polyphosphate + alpha-D-Glucose <=> Polyphosphate + alpha-D-Glucose 6-phosphate (R02189, EC 2.7.1.63). Catalysed by polyphosphate glucokinase: Jiend_34880.
  N-Acetylornithine <=> N-Acetyl-L-glutamate 5-semialdehyde. N-Acetylornithine + 2-Oxoglutarate <=> N-Acetyl-L-glutamate 5-semialdehyde + L-Glutamate (R02283, EC 2.6.1.11). Catalysed by acetylornithine/N-succinyldiaminopimelate aminotransferase: argD (Jiend_05460).
  Prunasin <=> Mandelonitrile. Prunasin + H2O <=> Mandelonitrile + D-Glucose (R02558, EC 3.2.1.21). Catalysed by beta-glucosidase: Jiend_48790, Jiend_60050; beta-glucosidase: Jiend_11070, Jiend_34340, Jiend_43790, Jiend_48970, Jiend_49460.
  Prunasin <=> Amygdalin. Prunasin + D-Glucose <=> Amygdalin + H2O (R02985, EC 3.2.1.21). Catalysed by beta-glucosidase: Jiend_48790, Jiend_60050; beta-glucosidase: Jiend_11070, Jiend_34340, Jiend_43790, Jiend_48970, Jiend_49460.
  (S)-3-Hydroxybutanoyl-CoA <=> Crotonoyl-CoA. (S)-3-Hydroxybutanoyl-CoA <=> Crotonoyl-CoA + H2O (R03026, EC 4.2.1.17). Catalysed by enoyl-CoA hydratase: paaG_1 (Jiend_15220).
  (S)-2-Methylbutanoyl-CoA <=> 2-Methylbut-2-enoyl-CoA. (S)-2-Methylbutanoyl-CoA + Acceptor <=> 2-Methylbut-2-enoyl-CoA + Reduced acceptor (R03172, EC 1.3.8.5, 1.3.8.7). Catalysed by acyl-CoA dehydrogenase: acd; short-chain 2-methylacyl-CoA dehydrogenase: Jiend_28000.
  Links (S)-2-Methylbutanoyl-CoA and CoA. (S)-2-Methylbutanoyl-CoA + Enzyme N6-(dihydrolipoyl)lysine <=> CoA + [Dihydrolipoyllysine-residue (2-methylpropanoyl)transferase] S-(2-methylbutanoyl)dihydrolipoyllysine (R03174, EC 2.3.1.168). Catalysed by 2-oxoisovalerate dehydrogenase E2 component (dihydrolipoyl transacylase): Jiend_01230, Jiend_27330.
  5-Phosphoribosylamine <=> 5'-Phosphoribosylglycinamide. ATP + 5-Phosphoribosylamine + Glycine <=> ADP + Orthophosphate + 5'-Phosphoribosylglycinamide (R04144, EC 6.3.4.13). Catalysed by phosphoribosylamine---glycine ligase: purD (Jiend_26900).
  5'-Phosphoribosylglycinamide <=> 5'-Phosphoribosyl-N-formylglycinamide. 10-Formyltetrahydrofolate + 5'-Phosphoribosylglycinamide <=> Tetrahydrofolate + 5'-Phosphoribosyl-N-formylglycinamide (R04325, EC 2.1.2.2). Catalysed by phosphoribosylglycinamide formyltransferase 1: purN (Jiend_37150).
  5'-Phosphoribosyl-N-formylglycinamide <=> 2-(Formamido)-N1-(5'-phosphoribosyl)acetamidine. ATP + 5'-Phosphoribosyl-N-formylglycinamide + L-Glutamine + H2O <=> ADP + Orthophosphate + 2-(Formamido)-N1-(5'-phosphoribosyl)acetamidine + L-Glutamate (R04463, EC 6.3.5.3). Catalysed by phosphoribosylformylglycinamidine synthase subunit PurS: purS (Jiend_26620); phosphoribosylformylglycinamidine synthase subunit PurQ / glutaminase: purL_2; phosphoribosylformylglycinamidine synthase subunit PurL: purL_1 (Jiend_26600).
  2-(Formamido)-N1-(5'-phosphoribosyl)acetamidine <=> Aminoimidazole ribotide. ATP + 2-(Formamido)-N1-(5'-phosphoribosyl)acetamidine <=> ADP + Orthophosphate + Aminoimidazole ribotide (R04208, EC 6.3.3.1). Catalysed by phosphoribosylformylglycinamidine cyclo-ligase: purM (Jiend_26550).
  Aminoimidazole ribotide <=> 5-Carboxyamino-1-(5-phospho-D-ribosyl)imidazole. ATP + Aminoimidazole ribotide + HCO3- <=> ADP + Orthophosphate + 5-Carboxyamino-1-(5-phospho-D-ribosyl)imidazole (R07404, EC 6.3.4.18). Catalysed by 5-(carboxyamino)imidazole ribonucleotide synthase: purK (Jiend_19210).
  5-Carboxyamino-1-(5-phospho-D-ribosyl)imidazole <=> 1-(5-Phospho-D-ribosyl)-5-amino-4-imidazolecarboxylate (R07405, EC 5.4.99.18). Catalysed by 5-(carboxyamino)imidazole ribonucleotide mutase: purE (Jiend_19200).
  1-(5-Phospho-D-ribosyl)-5-amino-4-imidazolecarboxylate <=> 1-(5'-Phosphoribosyl)-5-amino-4-(N-succinocarboxamide)-imidazole. ATP + 1-(5-Phospho-D-ribosyl)-5-amino-4-imidazolecarboxylate + L-Aspartate <=> ADP + Orthophosphate + 1-(5'-Phosphoribosyl)-5-amino-4-(N-succinocarboxamide)-imidazole (R04591, EC 6.3.2.6). Catalysed by phosphoribosylaminoimidazole-succinocarboxamide synthase: purC (Jiend_38380).
  1-(5'-Phosphoribosyl)-5-amino-4-(N-succinocarboxamide)-imidazole <=> 1-(5'-Phosphoribosyl)-5-amino-4-imidazolecarboxamide. 1-(5'-Phosphoribosyl)-5-amino-4-(N-succinocarboxamide)-imidazole <=> Fumarate + 1-(5'-Phosphoribosyl)-5-amino-4-imidazolecarboxamide (R04559, EC 4.3.2.2). Catalysed by adenylosuccinate lyase: purB (Jiend_26640).
  1-(5'-Phosphoribosyl)-5-amino-4-imidazolecarboxamide <=> 1-(5'-Phosphoribosyl)-5-formamido-4-imidazolecarboxamide. 10-Formyltetrahydrofolate + 1-(5'-Phosphoribosyl)-5-amino-4-imidazolecarboxamide <=> Tetrahydrofolate + 1-(5'-Phosphoribosyl)-5-formamido-4-imidazolecarboxamide (R04560, EC 2.1.2.3). Catalysed by phosphoribosylaminoimidazolecarboxamide formyltransferase / IMP cyclohydrolase: purH.
  (2S,3S)-3-Hydroxy-2-methylbutanoyl-CoA <=> 2-Methylbut-2-enoyl-CoA. (2S,3S)-3-Hydroxy-2-methylbutanoyl-CoA <=> 2-Methylbut-2-enoyl-CoA + H2O (R04204, EC 4.2.1.17). Catalysed by enoyl-CoA hydratase: paaG_1.
  2-Octaprenyl-6-methoxy-1,4-benzoquinone <=> 2-Octaprenyl-3-methyl-6-methoxy-1,4-benzoquinone. 2-Octaprenyl-6-methoxy-1,4-benzoquinone + S-Adenosyl-L-methionine <=> 2-Octaprenyl-3-methyl-6-methoxy-1,4-benzoquinone + S-Adenosyl-L-homocysteine (R04990). Catalysed by demethylmenaquinone methyltransferase / 2-methoxy-6-polyprenyl-1,4-benzoquinol methylase: menG.
  2-Octaprenyl-3-methyl-5-hydroxy-6-methoxy-1,4-benzoquinone <=> Ubiquinone-8. 2-Octaprenyl-3-methyl-5-hydroxy-6-methoxy-1,4-benzoquinone + S-Adenosyl-L-methionine <=> Ubiquinone-8 + S-Adenosyl-L-homocysteine (R05614, EC 2.1.1.64). Catalysed by 2-polyprenyl-6-hydroxyphenyl methylase / 3-demethylubiquinone-9 3-methyltransferase: Jiend_32970.
  Very-long-chain acyl-CoA <=> Very-long-chain alpha-carboxyacyl-CoA. ATP + Very-long-chain acyl-CoA + HCO3- <=> ADP + Orthophosphate + Very-long-chain alpha-carboxyacyl-CoA (R13256, EC 6.4.1.-). Catalysed by acetyl-CoA/propionyl-CoA/long-chain acyl-CoA carboxylase, biotin carboxylase, biotin carboxyl carrier protein: Jiend_20230; propionyl-CoA/long-chain acyl-CoA carboxylase carboxyl transferase subunit: Jiend_20070.
  Links Very-long-chain acyl-[acyl-carrier protein] and Very-long-chain trans-2-enoyl-[acyl-carrier protein]. Very-long-chain acyl-[acyl-carrier protein] + NAD+ <=> Very-long-chain trans-2-enoyl-[acyl-carrier protein] + NADH + H+ (R13265, EC 1.3.1.118). Catalysed by meromycolic acid enoyl-[acyl-carrier protein] reductase: Jiend_48270.
  UDP-glucose <=> D-Glucose 1-phosphate. UTP + D-Glucose 1-phosphate <=> Diphosphate + UDP-glucose (R00289, EC 2.7.7.9). Catalysed by UTP--glucose-1-phosphate uridylyltransferase: Jiend_21350.
  UDP-glucose <=> Amylose. UDP-glucose + Amylose <=> UDP + Amylose (R00292, EC 2.4.1.11). Catalysed by glycogen synthase: Jiend_00420, Jiend_49070.
  Sucrose <=> D-Fructose. Sucrose + H2O <=> D-Fructose + D-Glucose (R00801, EC 3.2.1.20). Catalysed by alpha-glucosidase: Jiend_20830, Jiend_40210.
  UDP-glucose <=> alpha,alpha'-Trehalose 6-phosphate. UDP-glucose + alpha-D-Glucose 6-phosphate <=> UDP + alpha,alpha'-Trehalose 6-phosphate (R02737, EC 2.4.1.15). Catalysed by trehalose 6-phosphate synthase: otsA_1 (Jiend_40840), otsA_2 (Jiend_45300).
  alpha,alpha'-Trehalose 6-phosphate <=> alpha,alpha-Trehalose. alpha,alpha'-Trehalose 6-phosphate + H2O <=> alpha,alpha-Trehalose + Orthophosphate (R02778, EC 3.1.3.12). Catalysed by trehalose 6-phosphate phosphatase: Jiend_19980.
  (S)-3-Methyl-2-oxopentanoic acid + Enzyme N6-(lipoyl)lysine <=> [Dihydrolipoyllysine-residue (2-methylpropanoyl)transferase] S-(2-methylbutanoyl)dihydrolipoyllysine + CO2 (R04225, EC 1.2.4.4). Catalysed by 2-oxoisovalerate dehydrogenase E1 component subunit alpha: pdhA_1 (Jiend_01250), pdhA_2 (Jiend_27310); 2-oxoisovalerate dehydrogenase E1 component subunit beta: Jiend_01240, Jiend_27320; 2-oxoisovalerate dehydrogenase E1 component: Jiend_43870.
  Prephytoene diphosphate <=> all-trans-Phytoene + Diphosphate (R07270, EC 2.5.1.32). Catalysed by 15-cis-phytoene synthase: crtB.
  Enzyme N6-(dihydrolipoyl)lysine + NAD+ <=> Enzyme N6-(lipoyl)lysine + NADH + H+ (R07618, EC 1.8.1.4). Catalysed by dihydrolipoyl dehydrogenase: pdhD_2.
  (2E)-3-(4-Hydroxyphenyl)-2-isocyanoprop-2-enoate <=> Paerucumarin (R12884). Catalysed by paerucumarin biosynthesis protein PvcC: pvcC (Jiend_14650).
  Long-chain acyl-[acyl-carrier protein] + NAD+ <=> Long-chain trans-2-enoyl-[acyl-carrier protein] + NADH + H+ (R13261, EC 1.3.1.118). Catalysed by meromycolic acid enoyl-[acyl-carrier protein] reductase: Jiend_48270.

Other genes on the map:
  Jiend_42600: pyruvate, phosphate dikinase [K01006; EC 2.7.9.1]
  plsX (Jiend_13960): phosphate acyltransferase [K03621; EC 2.3.1.274]
  Jiend_59260: hypothetical protein [K21163]

The pathway described above: Biosynthesis of secondary metabolites - Micromonospora endophytica
KEGG pathway meno01110

Modules complete in this genome:
  Valine/isoleucine biosynthesis, pyruvate => valine / 2-oxobutanoate => isoleucine (M00019)
  Riboflavin biosynthesis, plants and bacteria, GTP => riboflavin/FMN/FAD (M00125)
  Histidine biosynthesis, PRPP => histidine (M00026)
  Glyoxylate cycle (M00012)
  Pantothenate biosynthesis, valine/L-aspartate => pantothenate (M00119)
  Threonine biosynthesis, aspartate => homoserine => threonine (M00018)
  Lycopene biosynthesis, geranylgeranyl-PP => lycopene (M00097)
  Leucine biosynthesis, 2-oxoisovalerate => 2-oxoisocaproate (M00432)
  dTDP-L-Rha biosynthesis, Glc-1P => dTDP-L-Rha (M00793)
  Ornithine-ammonia cycle (M00978)
